A KEGG organism pathway
Organism: Edwardsiella piscicida C07-087 (Prokaryotes > Bacteria > Enterobacteria > Edwardsiella)
The steps and any description are KEGG's general ones. This genome's genes are matched to them by orthology.

Reactions
D-Glucose 1-phosphate => dTDP-glucose. dTTP + D-Glucose 1-phosphate <=> Diphosphate + dTDP-glucose (R02328, EC 2.7.7.24). Catalysed by glucose-1-phosphate thymidylyltransferase: ETAC_00390.
dTDP-glucose => dTDP-4-oxo-6-deoxy-D-glucose. dTDP-glucose <=> dTDP-4-oxo-6-deoxy-D-glucose + H2O (R06513, EC 4.2.1.46). Catalysed by dTDP-glucose 4,6-dehydratase: ETAC_00385.

This pathway is Acarbose and validamycin biosynthesis - Edwardsiella piscicida C07-087.
KEGG pathway etc00525
Class: Metabolism > Biosynthesis of other secondary metabolites
